AGORA2 Acinetobacter baumannii Naval 57: Glycerophospholipid metabolism (part 1 of 2)
Organism: Acinetobacter baumannii Naval 57
182 reactions and 26 genes.

- 14-methyl-hexa-decanoyl-ACP + Coenzyme A <-> acyl carrier protein + fa12coa,Anteiso-C17:0 CoA Anteisoheptadecanoyl-CoA in the cytosol. 14-methyl-hexa-decanoyl-ACP[acyl-carrier-protein] transferase (EC 2.3.1.180), encoded by ACINNAV57_RS08180 or ACINNAV57_RS10890. MetaNetX MNXR53361.
- 2-methylbutanoyl-CoA(4-) + acyl carrier protein <-> 2-methylbutanoyl-ACP,2-methylbutyryl-ACP + Coenzyme A in the cytosol. 2-methylbutanoyl-CoA[acyl-carrier-protein] transferase (EC 2.3.1.180), encoded by ACINNAV57_RS08180 or ACINNAV57_RS10890. MetaNetX MNXR53357.
- 12-methyl-tetra-decanoyl-ACP + Coenzyme A <-> acyl carrier protein + fa4coa,Anteiso-C15:0 CoA Anteisopentadecanoyl-CoA in the cytosol. 12-methyl-tetra-decanoyl-ACP[acyl-carrier-protein] transferase (EC 2.3.1.180), encoded by ACINNAV57_RS10890 or ACINNAV57_RS08180. MetaNetX MNXR53360.
- acyl carrier protein + isobutyryl-CoA(4-) <-> 2-methylpropionyl-ACP,isobutyryl-ACP + Coenzyme A in the cytosol. 2-methylpropionyl-CoA[acyl-carrier-protein] transferase (EC 2.3.1.180), encoded by ACINNAV57_RS10890 or ACINNAV57_RS08180. MetaNetX MNXR53359.
- 14-methyl-pentadecanoyl-ACP + Coenzyme A <-> acyl carrier protein + fa6coa,Iso-C16:0 CoA Isohexadecanoyl-CoA in the cytosol. 14-methyl-pentadecanoyl-ACP[acyl-carrier-protein] transferase (EC 2.3.1.180), encoded by ACINNAV57_RS08180 or ACINNAV57_RS10890. MetaNetX MNXR53365.
- 15-methyl-hexa-decanoyl-ACP + Coenzyme A <-> acyl carrier protein + fa11coa, Iso-C17:0 CoA Isoheptadecanoyl-CoA in the cytosol. 15-methyl-hexa-decanoyl-ACP[acyl-carrier-protein] transferase (EC 2.3.1.180), encoded by ACINNAV57_RS08180 or ACINNAV57_RS10890. MetaNetX MNXR53363.
- 13-methyl-tetra-decanoyl-ACP + Coenzyme A <-> acyl carrier protein + fa3coa,Iso-C15:0 CoA Isopentadecanoyl-CoA in the cytosol. 13-methyl-tetra-decanoyl-ACP[acyl-carrier-protein] transferase (EC 2.3.1.180), encoded by ACINNAV57_RS08180 or ACINNAV57_RS10890. MetaNetX MNXR53362.
- 12-methyl-tridecanoyl-ACP + Coenzyme A <-> acyl carrier protein + fa1coa,Iso-C14:0 CoA Isotetradecanoyl-CoA in the cytosol. 12-methyl-tridecanoyl-ACP[acyl-carrier-protein] transferase (EC 2.3.1.180), encoded by ACINNAV57_RS08180 or ACINNAV57_RS10890. MetaNetX MNXR53364.
- acyl carrier protein + Isovaleryl-CoA <-> 3-methylbutanoyl-ACP,isovaleryl-ACP + Coenzyme A in the cytosol. 3-methylbutanoyl-CoA[acyl-carrier-protein] transferase (EC 2.3.1.180), encoded by ACINNAV57_RS10890 or ACINNAV57_RS08180. MetaNetX MNXR53358.
- Coenzyme A + Palmitoyl-ACP (n-C16:0ACP) <-> acyl carrier protein + Palmitoyl-CoA (n-C16:0CoA) in the cytosol. hexadecanoyl-ACP[acyl-carrier-protein] transferase (EC 2.3.1.180), encoded by ACINNAV57_RS10890 or ACINNAV57_RS08180. MetaNetX MNXR78083.
- Coenzyme A + Octadecanoyl-ACP (n-C18:0ACP) <-> acyl carrier protein + Stearoyl-CoA (n-C18:0CoA) in the cytosol. stearyl-ACP[acyl-carrier-protein] transferase (EC 2.3.1.180), encoded by ACINNAV57_RS08180 or ACINNAV57_RS10890. MetaNetX MNXR53368.
- Coenzyme A + Myristoyl-ACP (n-C14:0ACP) <-> acyl carrier protein + Tetradecanoyl-CoA (n-C14:0CoA) in the cytosol. tetradecanoyl-ACP[acyl-carrier-protein] transferase (EC 2.3.1.180), encoded by ACINNAV57_RS08180 or ACINNAV57_RS10890. MetaNetX MNXR53366.
- 1-tetradecanoyl-sn-glycerol 3-phosphate + Tetradecanoyl-CoA (n-C14:0CoA) -> Coenzyme A + 1,2-ditetradecanoyl-sn-glycerol 3-phosphate in the cytosol. myristoyl-1-acylglycerol-3-phosphate O-acyltransferase (EC 2.3.1.51), encoded by ACINNAV57_RS13215 or ACINNAV57_RS21160. MetaNetX MNXR94333.
- CTP + proton + 1,2-ditetradecanoyl-sn-glycerol 3-phosphate -> CDP-1,2-ditetradecanoylglycerol + Diphosphate in the cytosol. CDP-diacylglycerol synthetase (n-C14:0) (EC 2.7.7.41), encoded by ACINNAV57_RS14975. MetaNetX MNXR82152.
- CDP-1,2-ditetradecanoylglycerol + Glycerol 3-phosphate -> CMP + proton + Phosphatidylglycerophosphate (ditetradecanoyl, n-C14:0) in the cytosol. Phosphatidylglycerol synthase (n-C14:0) (EC 2.7.8.5), encoded by ACINNAV57_RS19830. MetaNetX MNXR69693.
- Water + Phosphatidylglycerophosphate (ditetradecanoyl, n-C14:0) -> Phosphatidylglycerol (ditetradecanoyl, n-C14:0) + hydrogenphosphate in the cytosol. phosphatidylglycerol phosphate phosphatase (n-C14:0) (EC 3.1.3.27), encoded by ACINNAV57_RS0104190. MetaNetX MNXR94243.
- 2 Phosphatidylglycerol (ditetradecanoyl, n-C14:0) <-> cardiolipin (tetratetradecanoyl, n-C14:0) + Glycerol in the cytosol. myristoyl-cardiolipin synthase (EC 2.7.8.-), encoded by ACINNAV57_RS21165 or ACINNAV57_RS17390. MetaNetX MNXR94338.
- 2 Phosphatidylglycerol (dihexadecanoyl, n-C16:0) <-> cardiolipin (tetrahexadecanoyl, n-C16:0) + Glycerol in the cytosol. palmitoyl-cardiolipin synthase (EC 2.7.8.-), encoded by ACINNAV57_RS21165 or ACINNAV57_RS17390. MetaNetX MNXR80553.
- 2 Phosphatidylglycerol (dioctadecanoyl, n-C18:0) <-> cardiolipin (tetraoctadecanoyl, n-C18:0) + Glycerol in the cytosol. stearoyl-cardiolipin synthase (EC 2.7.8.-), encoded by ACINNAV57_RS17390 or ACINNAV57_RS21165. MetaNetX MNXR80555.
- 2 Phosphatidylglycerol (12-methyl-tetradecanoyl, anteiso-C15) <-> cardiolipin (12-methyl-tetradecanoyl, anteiso-C15) + Glycerol in the cytosol. anteisopentadecanoyl-cardiolipin synthase (EC 2.7.8.-), encoded by ACINNAV57_RS17390 or ACINNAV57_RS21165. MetaNetX MNXR80560.
- 2 Phosphatidylglycerol (14-methyl-hexadecanoyl, anteiso-C17) <-> cardiolipin (14-methyl-hexadecanoyl, anteiso-C17) + Glycerol in the cytosol. anteisoheptadecanoyl-cardiolipin synthase (EC 2.7.8.-), encoded by ACINNAV57_RS17390 or ACINNAV57_RS21165. MetaNetX MNXR80557.
- 2 Phosphatidylglycerol (12-methyltridecanoyl, iso-C14) <-> cardiolipin (12-methyl-tridecanoyl, iso-C14) + Glycerol in the cytosol. isotetradecanoyl-cardiolipin synthase (EC 2.7.8.-), encoded by ACINNAV57_RS21165 or ACINNAV57_RS17390. MetaNetX MNXR80558.
- 2 Phosphatidylglycerol (13-methyltetradecanoyl, iso-C15) <-> cardiolipin (13-methyl-tetradecanoyl, iso-C15) + Glycerol in the cytosol. isopentadecanoyl-cardiolipin synthase (EC 2.7.8.-), encoded by ACINNAV57_RS17390 or ACINNAV57_RS21165. MetaNetX MNXR80559.
- 2 Phosphatidylglycerol (14-methylpentadecanoyl, iso-C16) <-> cardiolipin (14-methyl-pentadecanoyl, iso-C16) + Glycerol in the cytosol. isohexadecanoyl-cardiolipin synthase (EC 2.7.8.-), encoded by ACINNAV57_RS21165 or ACINNAV57_RS17390. MetaNetX MNXR80561.
- 2 Phosphatidylglycerol (15-methyl-hexadecanoyl, iso-C17) <-> cardiolipin (15-methyl-hexadecanoyl, iso-C17) + Glycerol in the cytosol. isoheptadecanoyl-cardiolipin synthase (EC 2.7.8.-), encoded by ACINNAV57_RS21165 or ACINNAV57_RS17390. MetaNetX MNXR80556.
- ATP + Glycerol -> ADP + Glycerol 3-phosphate + proton in the cytosol. Glycerol Kinase (EC 2.7.1.30), encoded by ACINNAV57_RS10495. Rhea 21647; KEGG R00847; MetaNetX MNXR100348.
- Dodecanoyl-ACP (n-C12:0ACP) + Glycerol 3-phosphate -> 1-acyl-sn-glycerol 3-phosphate(2-) + acyl carrier protein in the cytosol. glycerol-3-phosphate acyltransferase (C12:0) (EC 2.3.1.15), encoded by ACINNAV57_RS05865. MetaNetX MNXR55513.
- 1-acyl-sn-glycerol 3-phosphate(2-) + Dodecanoyl-ACP (n-C12:0ACP) -> acyl carrier protein + 1,2-didodecanoyl-sn-glycerol 3-phosphate in the cytosol. 1-tetradecanoyl-sn-glycerol 3-phosphate O-acyltransferase (n-C12:0) (EC 2.3.1.51), encoded by ACINNAV57_RS21160 or ACINNAV57_RS13215. MetaNetX MNXR68311.
- CTP + proton + 1,2-didodecanoyl-sn-glycerol 3-phosphate -> CDP-1,2-didodecanoylglycerol + Diphosphate in the cytosol. CDP-diacylglycerol synthetase (n-C12:0) (EC 2.7.7.41), encoded by ACINNAV57_RS14975. MetaNetX MNXR68647.
- CDP-1,2-didodecanoylglycerol + Glycerol 3-phosphate -> CMP + proton + Phosphatidylglycerophosphate (didodecanoyl, n-C12:0) in the cytosol. Phosphatidylglycerol synthase (n-C12:0) (EC 2.7.8.5), encoded by ACINNAV57_RS19830. MetaNetX MNXR69692.
- Water + Phosphatidylglycerophosphate (didodecanoyl, n-C12:0) -> Phosphatidylglycerol (didodecanoyl, n-C12:0) + hydrogenphosphate in the cytosol. phosphatidylglycerol phosphate phosphatase (n-C14:0) (EC 3.1.3.27), encoded by ACINNAV57_RS0104190. MetaNetX MNXR69680.
- CDP-1,2-didodecanoylglycerol + L-serine -> CMP + proton + phosphatidylserine (didodecanoyl, n-C12:0) in the cytosol. Phosphatidylserine syntase (n-C12:0) (EC 2.7.8.8), encoded by ACINNAV57_RS06240. MetaNetX MNXR69812.
- proton + phosphatidylserine (didodecanoyl, n-C12:0) -> Carbon dioxide + phosphatidylethanolamine (didodecanoyl, n-C12:0) in the cytosol. Phosphatidylserine decarboxylase (n-C12:0) (EC 4.1.1.65), encoded by ACINNAV57_RS11390. MetaNetX MNXR84034.
- 1-acyl-sn-glycerol 3-phosphate(2-) + Water -> laurate + Glycerol 3-phosphate + proton in the cytosol. Lysophospholipase L1 (2-acylglycerophosphotidate, n-C12:0) (EC 3.1.1.5), encoded by ACINNAV57_RS09000 or ACINNAV57_RS14460 or ACINNAV57_RS09205 or ACINNAV57_RS14735. MetaNetX MNXR3269.
- Glycerol 3-phosphate + Myristoyl-ACP (n-C14:0ACP) -> 1-tetradecanoyl-sn-glycerol 3-phosphate + acyl carrier protein in the cytosol. glycerol-3-phosphate acyltransferase (C14:0) (EC 2.3.1.15), encoded by ACINNAV57_RS05865. MetaNetX MNXR69065.
- 1-tetradecanoyl-sn-glycerol 3-phosphate + Myristoyl-ACP (n-C14:0ACP) -> acyl carrier protein + 1,2-ditetradecanoyl-sn-glycerol 3-phosphate in the cytosol. 1-tetradecanoyl-sn-glycerol 3-phosphate O-acyltransferase (n-C14:0) (EC 2.3.1.51), encoded by ACINNAV57_RS21160 or ACINNAV57_RS13215. MetaNetX MNXR81582.
- 1-tetradecanoyl-sn-glycerol 3-phosphate + Water -> Glycerol 3-phosphate + proton + tetradecanoate (n-C14:0) in the cytosol. Lysophospholipase L1 (2-acylglycerophosphotidate, n-C14:0) (EC 3.1.1.5), encoded by ACINNAV57_RS14735 or ACINNAV57_RS09205 or ACINNAV57_RS14460 or ACINNAV57_RS09000. MetaNetX MNXR3270.
- Glycerol 3-phosphate + cis-tetradec-7-enoyl-[acyl-carrier protein] (n-C14:1) -> 1-tetradec-7-enoyl-sn-glycerol 3-phosphate + acyl carrier protein in the cytosol. glycerol-3-phosphate acyltransferase (C14:1) (EC 2.3.1.15), encoded by ACINNAV57_RS05865. MetaNetX MNXR69066.
- 1-tetradec-7-enoyl-sn-glycerol 3-phosphate + cis-tetradec-7-enoyl-[acyl-carrier protein] (n-C14:1) -> acyl carrier protein + 1,2-ditetradec-7-enoyl-sn-glycerol 3-phosphate in the cytosol. 1-tetradec-7-enoyl-sn-glycerol 3-phosphate O-acyltransferase (n-C14:1) (EC 2.3.1.51), encoded by ACINNAV57_RS13215 or ACINNAV57_RS21160. MetaNetX MNXR68313.
- CTP + proton + 1,2-ditetradec-7-enoyl-sn-glycerol 3-phosphate -> CDP-1,2-ditetradec-7-enoylglycerol + Diphosphate in the cytosol. CDP-diacylglycerol synthetase (n-C14:1) (EC 2.7.7.41), encoded by ACINNAV57_RS14975. MetaNetX MNXR68649.
- CDP-1,2-ditetradec-7-enoylglycerol + Glycerol 3-phosphate -> CMP + proton + Phosphatidylglycerophosphate (ditetradec-7-enoyl, n-C14:1) in the cytosol. Phosphatidylglycerol synthase (n-C14:1) (EC 2.7.8.5), encoded by ACINNAV57_RS19830. MetaNetX MNXR69694.
- Water + Phosphatidylglycerophosphate (ditetradec-7-enoyl, n-C14:1) -> Phosphatidylglycerol (ditetradec-7-enoyl, n-C14:1) + hydrogenphosphate in the cytosol. phosphatidylglycerol phosphate phosphatase (n-C14:1) (EC 3.1.3.27), encoded by ACINNAV57_RS0104190. MetaNetX MNXR94244.
- CDP-1,2-ditetradec-7-enoylglycerol + L-serine -> CMP + proton + phosphatidylserine (ditetradec-7-enoyl, n-C14:1) in the cytosol. Phosphatidylserine syntase (n-C14:1) (EC 2.7.8.8), encoded by ACINNAV57_RS06240. MetaNetX MNXR69814.
- proton + phosphatidylserine (ditetradec-7-enoyl, n-C14:1) -> Carbon dioxide + phosphatidylethanolamine (ditetradec-7-enoyl, n-C14:1) in the cytosol. Phosphatidylserine decarboxylase (n-C14:1) (EC 4.1.1.65), encoded by ACINNAV57_RS11390. MetaNetX MNXR94266.
- 1-tetradec-7-enoyl-sn-glycerol 3-phosphate + Water -> Glycerol 3-phosphate + proton + tetradecenoate (n-C14:1) in the cytosol. Lysophospholipase L1 (2-acylglycerophosphotidate, n-C14:1) (EC 3.1.1.5), encoded by ACINNAV57_RS09000 or ACINNAV57_RS14460 or ACINNAV57_RS09205 or ACINNAV57_RS14735. MetaNetX MNXR69333.
- Glycerol 3-phosphate + Palmitoyl-ACP (n-C16:0ACP) -> 1-hexadecanoyl-sn-glycerol 3-phosphate + acyl carrier protein in the cytosol. glycerol-3-phosphate acyltransferase (C16:0) (EC 2.3.1.15), encoded by ACINNAV57_RS05865. MetaNetX MNXR69067.
- 1-hexadecanoyl-sn-glycerol 3-phosphate + Palmitoyl-CoA (n-C16:0CoA) -> Coenzyme A + 1,2-dihexadecanoyl-sn-glycerol 3-phosphate in the cytosol. palmitoyl-1-acylglycerol-3-phosphate O-acyltransferase (EC 2.3.1.51), encoded by ACINNAV57_RS21160 or ACINNAV57_RS13215. MetaNetX MNXR94332.
- CTP + proton + 1,2-dihexadecanoyl-sn-glycerol 3-phosphate -> CDP-1,2-dihexadecanoylglycerol + Diphosphate in the cytosol. CDP-diacylglycerol synthetase (n-C16:0) (EC 2.7.7.41), encoded by ACINNAV57_RS14975. MetaNetX MNXR82153.
- CDP-1,2-dihexadecanoylglycerol + Glycerol 3-phosphate -> CMP + proton + Phosphatidylglycerophosphate (dihexadecanoyl, n-C16:0) in the cytosol. Phosphatidylglycerol synthase (n-C16:0) (EC 2.7.8.5), encoded by ACINNAV57_RS19830. MetaNetX MNXR69695.
- Water + Phosphatidylglycerophosphate (dihexadecanoyl, n-C16:0) -> Phosphatidylglycerol (dihexadecanoyl, n-C16:0) + hydrogenphosphate in the cytosol. phosphatidylglycerol phosphate phosphatase (n-C16:0) (EC 3.1.3.27), encoded by ACINNAV57_RS0104190. MetaNetX MNXR69683.
- CDP-1,2-dihexadecanoylglycerol + L-serine -> CMP + proton + phosphatidylserine (dihexadecanoyl, n-C16:0) in the cytosol. Phosphatidylserine syntase (n-C16:0) (EC 2.7.8.8), encoded by ACINNAV57_RS06240. MetaNetX MNXR69815.
- proton + phosphatidylserine (dihexadecanoyl, n-C16:0) -> Carbon dioxide + phosphatidylethanolamine (dihexadecanoyl, n-C16:0) in the cytosol. Phosphatidylserine decarboxylase (n-C16:0) (EC 4.1.1.65), encoded by ACINNAV57_RS11390. MetaNetX MNXR69804.
- 1-hexadecanoyl-sn-glycerol 3-phosphate + Palmitoyl-ACP (n-C16:0ACP) -> acyl carrier protein + 1,2-dihexadecanoyl-sn-glycerol 3-phosphate in the cytosol. 1-hexadecanoyl-sn-glycerol 3-phosphate O-acyltransferase (n-C16:0) (EC 2.3.1.51), encoded by ACINNAV57_RS21160 or ACINNAV57_RS13215. MetaNetX MNXR81583.
- 1-hexadecanoyl-sn-glycerol 3-phosphate + Water -> Glycerol 3-phosphate + proton + Hexadecanoate (n-C16:0) in the cytosol. Lysophospholipase L1 (2-acylglycerophosphotidate, n-C16:0) (EC 3.1.1.5), encoded by ACINNAV57_RS09205 or ACINNAV57_RS14735 or ACINNAV57_RS09000 or ACINNAV57_RS14460. MetaNetX MNXR69334.
- Glycerol 3-phosphate + cis-hexadec-9-enoyl-[acyl-carrier protein] (n-C16:1) -> 1-hexadec-9-enoyl-sn-glycerol 3-phosphate + acyl carrier protein in the cytosol. glycerol-3-phosphate acyltransferase (C16:1) (EC 2.3.1.15), encoded by ACINNAV57_RS05865. MetaNetX MNXR82925.
- 1-hexadec-9-enoyl-sn-glycerol 3-phosphate + cis-hexadec-9-enoyl-[acyl-carrier protein] (n-C16:1) -> acyl carrier protein + 1,2-dihexadec-9-enoyl-sn-glycerol 3-phosphate in the cytosol. 1-hexadec-7-enoyl-sn-glycerol 3-phosphate O-acyltransferase (n-C16:1) (EC 2.3.1.51), encoded by ACINNAV57_RS21160 or ACINNAV57_RS13215. MetaNetX MNXR81585.
- CTP + proton + 1,2-dihexadec-9-enoyl-sn-glycerol 3-phosphate -> CDP-1,2-dihexadec-9-enoylglycerol + Diphosphate in the cytosol. CDP-diacylglycerol synthetase (n-C16:1) (EC 2.7.7.41), encoded by ACINNAV57_RS14975. MetaNetX MNXR68652.
- CDP-1,2-dihexadec-9-enoylglycerol + Glycerol 3-phosphate -> CMP + proton + Phosphatidylglycerophosphate (dihexadec-9-enoyl, n-C16:1) in the cytosol. Phosphatidylglycerol synthase (n-C16:1) (EC 2.7.8.5), encoded by ACINNAV57_RS19830. MetaNetX MNXR69697.
- Water + Phosphatidylglycerophosphate (dihexadec-9-enoyl, n-C16:1) -> Phosphatidylglycerol (dihexadec-9-enoyl, n-C16:1) + hydrogenphosphate in the cytosol. phosphatidylglycerol phosphate phosphatase (n-C16:1) (EC 3.1.3.27), encoded by ACINNAV57_RS0104190. MetaNetX MNXR69685.
- CDP-1,2-dihexadec-9-enoylglycerol + L-serine -> CMP + proton + phosphatidylserine (dihexadec-9-enoyl, n-C16:1) in the cytosol. Phosphatidylserine syntase (n-C16:1) (EC 2.7.8.8), encoded by ACINNAV57_RS06240. MetaNetX MNXR69816.
- proton + phosphatidylserine (dihexadec-9-enoyl, n-C16:1) -> Carbon dioxide + phosphatidylethanolamine (dihexadec-9enoyl, n-C16:1) in the cytosol. Phosphatidylserine decarboxylase (n-C16:1) (EC 4.1.1.65), encoded by ACINNAV57_RS11390. MetaNetX MNXR84036.
- 1-hexadec-9-enoyl-sn-glycerol 3-phosphate + Water -> Glycerol 3-phosphate + proton + Hexadecenoate (n-C16:1) in the cytosol. Lysophospholipase L1 (2-acylglycerophosphotidate, n-C16:1) (EC 3.1.1.5), encoded by ACINNAV57_RS14735 or ACINNAV57_RS09205 or ACINNAV57_RS14460 or ACINNAV57_RS09000. MetaNetX MNXR80380.
- Glycerol 3-phosphate + Octadecanoyl-ACP (n-C18:0ACP) -> 1-octadecanoyl-sn-glycerol 3-phosphate + acyl carrier protein in the cytosol. glycerol-3-phosphate acyltransferase (C18:0) (EC 2.3.1.15), encoded by ACINNAV57_RS05865. MetaNetX MNXR82926.
- 1-octadecanoyl-sn-glycerol 3-phosphate + Stearoyl-CoA (n-C18:0CoA) -> Coenzyme A + 1,2-dioctadecanoyl-sn-glycerol 3-phosphate in the cytosol. stearoyl-1-acylglycerol-3-phosphate O-acyltransferase (EC 2.3.1.51), encoded by ACINNAV57_RS13215 or ACINNAV57_RS21160. MetaNetX MNXR94334.
- CTP + proton + 1,2-dioctadecanoyl-sn-glycerol 3-phosphate -> CDP-1,2-dioctadecanoylglycerol + Diphosphate in the cytosol. CDP-diacylglycerol synthetase (n-C18:0) (EC 2.7.7.41), encoded by ACINNAV57_RS14975. MetaNetX MNXR82154.
- CDP-1,2-dioctadecanoylglycerol + Glycerol 3-phosphate -> CMP + proton + Phosphatidylglycerophosphate (dioctadecanoyl, n-C18:0) in the cytosol. Phosphatidylglycerol synthase (n-C18:0) (EC 2.7.8.5), encoded by ACINNAV57_RS19830. MetaNetX MNXR69698.
- Water + Phosphatidylglycerophosphate (dioctadecanoyl, n-C18:0) -> Phosphatidylglycerol (dioctadecanoyl, n-C18:0) + hydrogenphosphate in the cytosol. phosphatidylglycerol phosphate phosphatase (n-C18:0) (EC 3.1.3.27), encoded by ACINNAV57_RS0104190. MetaNetX MNXR69686.
- CDP-1,2-dioctadecanoylglycerol + L-serine -> CMP + proton + phosphatidylserine (dioctadecanoyl, n-C18:0) in the cytosol. Phosphatidylserine syntase (n-C18:0) (EC 2.7.8.8), encoded by ACINNAV57_RS06240. MetaNetX MNXR69817.
- proton + phosphatidylserine (dioctadecanoyl, n-C18:0) -> Carbon dioxide + phosphatidylethanolamine (dioctadecanoyl, n-C18:0) in the cytosol. Phosphatidylserine decarboxylase (n-C18:0) (EC 4.1.1.65), encoded by ACINNAV57_RS11390. MetaNetX MNXR69806.
- 1-octadecanoyl-sn-glycerol 3-phosphate + Octadecanoyl-ACP (n-C18:0ACP) -> acyl carrier protein + 1,2-dioctadecanoyl-sn-glycerol 3-phosphate in the cytosol. 1-octadecanoyl-sn-glycerol 3-phosphate O-acyltransferase (n-C18:0) (EC 2.3.1.51), encoded by ACINNAV57_RS21160 or ACINNAV57_RS13215. MetaNetX MNXR81586.
- 1-octadecanoyl-sn-glycerol 3-phosphate + Water -> Glycerol 3-phosphate + proton + octadecanoate (n-C18:0) in the cytosol. Lysophospholipase L1 (2-acylglycerophosphotidate, n-C18:0) (EC 3.1.1.5), encoded by ACINNAV57_RS14735 or ACINNAV57_RS09205 or ACINNAV57_RS14460 or ACINNAV57_RS09000. MetaNetX MNXR69336.
- Glycerol 3-phosphate + cis-octadec-11-enoyl-[acyl-carrier protein] (n-C18:1) -> 1-octadec-11-enoyl-sn-glycerol 3-phosphate + acyl carrier protein in the cytosol. glycerol-3-phosphate acyltransferase (C18:1) (EC 2.3.1.15), encoded by ACINNAV57_RS05865. MetaNetX MNXR82928.
- 1-octadec-11-enoyl-sn-glycerol 3-phosphate + cis-octadec-11-enoyl-[acyl-carrier protein] (n-C18:1) -> acyl carrier protein + 1,2-dioctadec-11-enoyl-sn-glycerol 3-phosphate in the cytosol. 1-octadec-7-enoyl-sn-glycerol 3-phosphate O-acyltransferase (n-C18:1) (EC 2.3.1.51), encoded by ACINNAV57_RS13215 or ACINNAV57_RS21160. MetaNetX MNXR81588.
- CTP + proton + 1,2-dioctadec-11-enoyl-sn-glycerol 3-phosphate -> CDP-1,2-dioctadec-11-enoylglycerol + Diphosphate in the cytosol. CDP-diacylglycerol synthetase (n-C18:1) (EC 2.7.7.41), encoded by ACINNAV57_RS14975. MetaNetX MNXR68654.
- CDP-1,2-dioctadec-11-enoylglycerol + Glycerol 3-phosphate -> CMP + proton + Phosphatidylglycerophosphate (dioctadec-11-enoyl, n-C18:1) in the cytosol. Phosphatidylglycerol synthase (n-C18:1) (EC 2.7.8.5), encoded by ACINNAV57_RS19830. MetaNetX MNXR69699.
- Water + Phosphatidylglycerophosphate (dioctadec-11-enoyl, n-C18:1) -> Phosphatidylglycerol (dioctadec-11-enoyl, n-C18:1) + hydrogenphosphate in the cytosol. phosphatidylglycerol phosphate phosphatase (n-C18:1) (EC 3.1.3.27), encoded by ACINNAV57_RS0104190. MetaNetX MNXR69687.
- CDP-1,2-dioctadec-11-enoylglycerol + L-serine -> CMP + proton + phosphatidylserine (dioctadec-11-enoyl, n-C18:1) in the cytosol. Phosphatidylserine syntase (n-C18:1) (EC 2.7.8.8), encoded by ACINNAV57_RS06240. MetaNetX MNXR69818.
- proton + phosphatidylserine (dioctadec-11-enoyl, n-C18:1) -> Carbon dioxide + phosphatidylethanolamine (dioctadec-11-enoyl, n-C18:1) in the cytosol. Phosphatidylserine decarboxylase (n-C18:1) (EC 4.1.1.65), encoded by ACINNAV57_RS11390. MetaNetX MNXR69807.
- 1-octadec-11-enoyl-sn-glycerol 3-phosphate + Water -> Glycerol 3-phosphate + proton + octadecenoate (n-C18:1) in the cytosol. Lysophospholipase L1 (2-acylglycerophosphotidate, n-C18:1) (EC 3.1.1.5), encoded by ACINNAV57_RS09000 or ACINNAV57_RS14460 or ACINNAV57_RS09205 or ACINNAV57_RS14735. MetaNetX MNXR69337.
- fa4coa,Anteiso-C15:0 CoA Anteisopentadecanoyl-CoA + Glycerol 3-phosphate + proton -> 1-anteisopentadecanoyl-sn-glycerol 3-phosphate (12-methyl-tetradecanoyl, anteiso-C15) + Coenzyme A in the cytosol. anteisopentadecanoyl-glycerol-3-phosphate O-acyltransferase (EC 2.3.1.15), encoded by ACINNAV57_RS05865. MetaNetX MNXR28666.
- 1-anteisopentadecanoyl-sn-glycerol 3-phosphate (12-methyl-tetradecanoyl, anteiso-C15) + fa4coa,Anteiso-C15:0 CoA Anteisopentadecanoyl-CoA -> Coenzyme A + proton + 1,2-dianteisopentadecanoyl-sn-glycerol 3-phosphate (12-methyl-tetradecanoyl, anteiso-C15) in the cytosol. anteisopentadecanoyl-1-acylglycerol-3-phosphate O-acyltransferase (EC 2.3.1.51), encoded by ACINNAV57_RS21160 or ACINNAV57_RS13215. MetaNetX MNXR28675.
- CTP + proton + 1,2-dianteisopentadecanoyl-sn-glycerol 3-phosphate (12-methyl-tetradecanoyl, anteiso-C15) -> CDP-1,2-dianteisopentadecanoylglycerol (12-methyl-tetradecanoyl, anteiso-C15) + Diphosphate in the cytosol. anteisopentadecanoyl-phosphatidate cytidylyltransferase (EC 2.7.7.41), encoded by ACINNAV57_RS14975. MetaNetX MNXR80505.
- CDP-1,2-dianteisopentadecanoylglycerol (12-methyl-tetradecanoyl, anteiso-C15) + Glycerol 3-phosphate -> CMP + proton + Phosphatidylglycerophosphate (12-methyl-tetradecanoyl, anteiso-C15) in the cytosol. anteisopentadecanoyl-CDPdiacylglycerolsn-glycerol-3-phosphate 3-phosphatidyltransferase (EC 2.7.8.5), encoded by ACINNAV57_RS19830. MetaNetX MNXR28720.
- Water + Phosphatidylglycerophosphate (12-methyl-tetradecanoyl, anteiso-C15) -> Phosphatidylglycerol (12-methyl-tetradecanoyl, anteiso-C15) + hydrogenphosphate in the cytosol. anteisopentadecanoyl-Phosphatidylglycerophosphate phosphohydrolase (EC 3.1.3.27), encoded by ACINNAV57_RS0104190. MetaNetX MNXR28726.
- CDP-1,2-dianteisopentadecanoylglycerol (12-methyl-tetradecanoyl, anteiso-C15) + L-serine -> CMP + proton + Phosphatidylserine (12-methyl-tetradecanoyl, anteiso-C15) in the cytosol. anteisopentadecanoyl-CDPdiacylglycerol-serine O-phosphatidyltransferase (EC 2.7.8.8), encoded by ACINNAV57_RS06240. MetaNetX MNXR28687.
- proton + Phosphatidylserine (12-methyl-tetradecanoyl, anteiso-C15) -> Carbon dioxide + Phosphatidylethanolamine (12-methyl-tetradecanoyl, anteiso-C15) in the cytosol. anteisopentadecanoyl-phosphatidylserine decarboxylase (EC 4.1.1.65), encoded by ACINNAV57_RS11390. MetaNetX MNXR28693.
- fa12coa,Anteiso-C17:0 CoA Anteisoheptadecanoyl-CoA + Glycerol 3-phosphate -> 1-anteisoheptadecanoyl-sn-glycerol 3-phosphate (14-methyl-hexadecanoyl, anteiso-C17) + Coenzyme A in the cytosol. anteisoheptadecanoyl-glycerol-3-phosphate O-acyltransferase (EC 2.3.1.15), encoded by ACINNAV57_RS05865. MetaNetX MNXR28663.
- 1-anteisoheptadecanoyl-sn-glycerol 3-phosphate (14-methyl-hexadecanoyl, anteiso-C17) + fa12coa,Anteiso-C17:0 CoA Anteisoheptadecanoyl-CoA -> Coenzyme A + 1,2-dianteisoheptadecanoyl-sn-glycerol 3-phosphate (14-methyl-hexadecanoyl, anteiso-C17) in the cytosol. anteisoheptadecanoyl-1-acylglycerol-3-phosphate O-acyltransferase (EC 2.3.1.51), encoded by ACINNAV57_RS21160 or ACINNAV57_RS13215. MetaNetX MNXR28671.
- CTP + proton + 1,2-dianteisoheptadecanoyl-sn-glycerol 3-phosphate (14-methyl-hexadecanoyl, anteiso-C17) -> CDP-1,2-dianteisoheptadecanoylglycerol (14-methyl-hexadecanoyl, anteiso-C17) + Diphosphate in the cytosol. anteisoheptadecanoyl-phosphatidate cytidylyltransferase (EC 2.7.7.41), encoded by ACINNAV57_RS14975. MetaNetX MNXR80502.
- CDP-1,2-dianteisoheptadecanoylglycerol (14-methyl-hexadecanoyl, anteiso-C17) + Glycerol 3-phosphate -> CMP + proton + Phosphatidylglycerophosphate (14-methyl-hexadecanoyl, anteiso-C17) in the cytosol. anteisoheptadecanoyl-CDPdiacylglycerolsn-glycerol-3-phosphate 3-phosphatidyltransferase (EC 2.7.8.5), encoded by ACINNAV57_RS19830. MetaNetX MNXR28717.
- Water + Phosphatidylglycerophosphate (14-methyl-hexadecanoyl, anteiso-C17) -> Phosphatidylglycerol (14-methyl-hexadecanoyl, anteiso-C17) + hydrogenphosphate in the cytosol. anteisoheptadecanoyl-Phosphatidylglycerophosphate phosphohydrolase (EC 3.1.3.27), encoded by ACINNAV57_RS0104190. MetaNetX MNXR28723.
- CDP-1,2-dianteisoheptadecanoylglycerol (14-methyl-hexadecanoyl, anteiso-C17) + L-serine -> CMP + proton + Phosphatidylserine (14-methyl-hexadecanoyl, anteiso-C17) in the cytosol. anteisoheptadecanoyl-CDPdiacylglycerol-serine O-phosphatidyltransferase (EC 2.7.8.8), encoded by ACINNAV57_RS06240. MetaNetX MNXR28684.
- proton + Phosphatidylserine (14-methyl-hexadecanoyl, anteiso-C17) -> Carbon dioxide + Phosphatidylethanolamine (14-methyl-hexadecanoyl, anteiso-C17) in the cytosol. anteisoheptadecanoyl-phosphatidylserine decarboxylase (EC 4.1.1.65), encoded by ACINNAV57_RS11390. MetaNetX MNXR28690.
- Glycerol 3-phosphate + proton + fa1coa,Iso-C14:0 CoA Isotetradecanoyl-CoA -> 1-isotetradecanoyl-sn-glycerol 3-phosphate (12-methyl-tridecanoyl, iso-C14) + Coenzyme A in the cytosol. isotetradecanoyl-glycerol-3-phosphate O-acyltransferase (EC 2.3.1.15), encoded by ACINNAV57_RS05865. MetaNetX MNXR28664.
- 1-isotetradecanoyl-sn-glycerol 3-phosphate (12-methyl-tridecanoyl, iso-C14) + fa1coa,Iso-C14:0 CoA Isotetradecanoyl-CoA -> Coenzyme A + proton + 1,2-diisotetradecanoyl-sn-glycerol 3-phosphate (12-methyl-tridecanoyl, iso-C14) in the cytosol. isotetradecanoyl-1-acylglycerol-3-phosphate O-acyltransferase (EC 2.3.1.51), encoded by ACINNAV57_RS21160 or ACINNAV57_RS13215. MetaNetX MNXR28673.